One subsystem of AGORA2 Escherichia coli P0301867 11, a genome-scale metabolic model of Escherichia coli P0301867 11, version 2.01: 5 reactions and 4 genes.

1. Propanoate:CoA ligase (AMP-forming) irreversible
   ATP + H+ + Propionate → Propinol adenylate + Diphosphate  (cytosol)
   Genes: ECP030186711_RS22995

2. Propinol Adenylate:Coa Ligase (AMP-Forming) Ec:6.2.1.17 Ec:6.2.1.1
   Propinol adenylate + CoA ⇌ AMP + H+ + Propanoyl-CoA  (cytosol)
   Genes: ECP030186711_RS22995

3. ATP:(R)-Glycerate 3-Phosphotransferase Ec:2.7.1.31
   ATP + D-glycerate → 3-Phospho-D-glycerate + ADP + H+  (cytosol)
   Genes: ECP030186711_RS03225

4. Isocitrate:NADP+ Oxidoreductase (Decarboxylating) Ec:1.1.1.42
   Isocitrate + NADP+ ⇌ oxalatosuccinate(3-) + H+ + NADPH  (cytosol)
   Genes: ECP030186711_RS27165 or ECP030186711_RS06825

5. Oxalosuccinate:NADP+ Oxidoreductase (Decarboxylating) Ec:1.1.1.42
   oxalatosuccinate(3-) + H+ → 2-Oxoglutarate + CO2  (cytosol)
   Genes: ECP030186711_RS06825 or ECP030186711_RS27165

Subsystem: Unassigned